Folate metabolism in Alistipes indistinctus YIT 12060
Subsystem of AGORA 1.03 Alistipes indistinctus YIT 12060, a genome-scale metabolic model of Alistipes indistinctus YIT 12060. It holds 27 reactions and 21 genes.

1. 4-amino-4-deoxychorismate synthase (ADCS), EC 2.6.1.85
   chorismate + L-glutamine => 4-amino-4-deoxychorismate + L-glutamate(1-)  (cytosol)
   Genes: 742725.3.peg.1750

2. 4-aminobenzoate synthase (ADCL), EC 4.1.3.38
   4-amino-4-deoxychorismate => 4-Aminobenzoate + proton + pyruvate  (cytosol)
   Genes: 742725.3.peg.1750

3. dihydropteroate synthase (DHPS)
   2-Amino-4-hydroxy-6-hydroxymethyl-7,8-dihydropteridine + 4-Aminobenzoate => Dihydropteroate + Water  (cytosol)
   Genes: g.27472.CDS.1350

4. dihydrofolate synthase (DHFS), EC 6.3.2.12, 6.3.2.17
   ATP + Dihydropteroate + L-glutamate(1-) => ADP + 7,8-Dihydrofolate + proton + hydrogenphosphate  (cytosol)
   Genes: 742725.3.peg.1084

5. dihydrofolate reductase (DHFOR2)
   7,8-Dihydrofolate + Nicotinamide adenine dinucleotide phosphate <=> Folate + Nicotinamide adenine dinucleotide phosphate - reduced  (cytosol)
   Genes: g.27472.CDS.306

6. Dihydrofolate Reductase (DHFR), EC 1.5.1.3
   7,8-Dihydrofolate + proton + Nicotinamide adenine dinucleotide phosphate - reduced <=> Nicotinamide adenine dinucleotide phosphate + 5,6,7,8-Tetrahydrofolate  (cytosol)
   Genes: 742725.3.peg.226

7. Folylpolyglutamate Synthetase (FPGS)
   ATP + 4 L-glutamate(1-) + 5,6,7,8-Tetrahydrofolate => pentaglutamyl folate (THF) + ADP + 3 Water + proton + hydrogenphosphate  (cytosol)
   Genes: 742725.3.peg.1084

8. TetrahydrofolateL-glutamate gamma-ligase (ADP-forming) (FPGS_tm), EC 6.3.2.17
   ATP + L-glutamate(1-) + 5,6,7,8-Tetrahydrofolate => ADP + proton + hydrogenphosphate + Tetrahydrofolyl-[Glu](2)  (cytosol)
   Genes: g.27472.CDS.1737 and g.27472.CDS.1737

9. Glutamate formiminotransferase (EC 2.1.2.5) @ Glutamate formyltransferase (GLUFORT)
   5-Formiminotetrahydrofolate + L-glutamate(1-) <=> N-Formimidoyl-L-glutamate + proton + 5,6,7,8-Tetrahydrofolate  (cytosol)
   Genes: g.27472.CDS.1959

10. Glycine Cleavage System (GLYCL), EC 1.4.4.2, 1.8.1.4, 2.1.2.10
   Glycine + Nicotinamide adenine dinucleotide + 5,6,7,8-Tetrahydrofolate => carbon dioxide + 5,10-Methylenetetrahydrofolate + Nicotinamide adenine dinucleotide - reduced + Ammonium  (cytosol)
   Genes: g.27472.CDS.585

11. Methylenetetrahydrofolate Dehydrogenase (NADP) (MTHFD), EC 1.5.1.5
   5,10-Methylenetetrahydrofolate + Nicotinamide adenine dinucleotide phosphate <=> 5,10-Methenyltetrahydrofolate + Nicotinamide adenine dinucleotide phosphate - reduced  (cytosol)
   Genes: g.27472.CDS.1347 and g.27472.CDS.1347

12. aminomethyltransferase (FOMETR)
   5-formyltetrahydrofolate(2-) + proton <=> Water + 5,10-Methenyltetrahydrofolate  (cytosol)
   Genes: g.27472.CDS.585

13. Methenyltetrahydrofolate Cyclohydrolase (MTHFC), EC 1.5.1.15, 3.5.4.9
   Water + 5,10-Methenyltetrahydrofolate <=> 10-Formyltetrahydrofolate + proton  (cytosol)
   Genes: g.27472.CDS.1347 and g.27472.CDS.1347

14. Folylpolyglutamate Synthetase (10Fthf) (FPGS7)
   10-Formyltetrahydrofolate + ATP + 4 L-glutamate(1-) => 10-formyltetrahydrofolate-[Glu](5) + ADP + 3 Water + proton + hydrogenphosphate  (cytosol)
   Genes: g.27472.CDS.1737 and g.27472.CDS.1737

15. dihydropteroate synthase (DHPS2), EC 2.5.1.15
   4-Aminobenzoate + 6-hydroxymethyl-dihydropterin pyrophosphate => Dihydropteroate + Diphosphate  (cytosol)
   Genes: 742725.3.peg.1533

16. dihydropteroate synthase (FOLD3), EC 2.5.1.15
   2-Amino-4-hydroxy-6-hydroxymethyl-7,8-dihydropteridine diphosphate + 4-Aminobenzoate => Dihydropteroate + Diphosphate  (cytosol)
   Genes: g.27472.CDS.1350

17. alkaline phosphatase (Dihydroneopterin) (AKP1), EC 3.1.3.1
   7,8-dihydroneopterin 3-triphosphate(4-) + 3 Water => Dihydroneopterin + 2 proton + 3 hydrogenphosphate  (cytosol)
   Genes: g.27472.CDS.1199 or g.27472.CDS.1670 or g.27472.CDS.1738

18. dihydroneopterin aldolase (DHNPA)
   Dihydroneopterin => 2-Amino-4-hydroxy-6-hydroxymethyl-7,8-dihydropteridine + glycolaldehyde  (cytosol)
   Genes: g.27472.CDS.747

19. 2-amino-4-hydroxy-6-hydroxymethyldihydropteridine diphosphokinase (HPPK)
   2-Amino-4-hydroxy-6-hydroxymethyl-7,8-dihydropteridine + ATP => 2-Amino-4-hydroxy-6-hydroxymethyl-7,8-dihydropteridine diphosphate + AMP + proton  (cytosol)
   Genes: g.27472.CDS.901

20. dihydroneopterin aldolase (DHNPA2)
   Dihydroneopterin => 6-hydroxymethyl dihydropterin + glycolaldehyde  (cytosol)
   Genes: 742725.3.peg.833

21. 6-hydroxymethyl-dihydropterin pyrophosphokinase (HPPK2), EC 2.7.6.3
   6-hydroxymethyl dihydropterin + ATP => 6-hydroxymethyl-dihydropterin pyrophosphate + AMP + proton  (cytosol)
   Genes: 742725.3.peg.876

22. Meso-diaminopimelate D-dehydrogenase (DAPMDH)
   meso-2,6-Diaminoheptanedioate + Water + Nicotinamide adenine dinucleotide phosphate <=> proton + L-2-Amino-6-oxopimelate + Nicotinamide adenine dinucleotide phosphate - reduced + Ammonium  (cytosol)
   Genes: g.27472.CDS.1454

23. 5-Formethyltetrahydrofolate Cyclo-Ligase (FTHFCL), EC 6.3.3.2
   5-formyltetrahydrofolate(2-) + ATP => ADP + 5,10-Methenyltetrahydrofolate + hydrogenphosphate  (cytosol)
   Genes: g.27472.CDS.1504

24. GTP 7, 8-8, 9-Dihydrolase (r0120), EC 3.5.4.16
   GTP + Water => Formamidopyrimidine nucleoside triphosphate  (cytosol)
   Genes: g.27472.CDS.1667 or g.27472.CDS.954

25. Formamidopyrimidine Nucleoside Triphosphate 7, 8-8, 9-Dihydrolase (r0775), EC 3.5.4.16
   Formamidopyrimidine nucleoside triphosphate + Water => 2,5-Diaminopyrimidine nucleoside triphosphate + Formate + proton  (cytosol)
   Genes: g.27472.CDS.1667 or g.27472.CDS.954

26. GTP 7, 8-8, 9-Dihydrolase (r0777), EC 3.5.4.16
   2,5-Diaminopyrimidine nucleoside triphosphate => 2,5-Diamino-6-(5-triphosphoryl-3,4-trihydroxy-2-oxopentyl)- amino-4-oxopyrimidine  (cytosol)
   Genes: g.27472.CDS.1667 or g.27472.CDS.954

27. 2-Amino-4-Hydroxy-6- (Erythro-1, 2, 3-Trihydroxypropyl) Dihydropteridine Triphosphate 7, 8-8, 9-Dihydrolase (r0708), EC 3.5.4.16
   7,8-dihydroneopterin 3-triphosphate(4-) + Water => 2,5-Diamino-6-(5-triphosphoryl-3,4-trihydroxy-2-oxopentyl)- amino-4-oxopyrimidine  (cytosol)
   Genes: g.27472.CDS.1667 or g.27472.CDS.954

Genes: 742725.3.peg.1750, g.27472.CDS.1199, g.27472.CDS.1670, g.27472.CDS.1738, g.27472.CDS.1454, g.27472.CDS.306, 742725.3.peg.226, 742725.3.peg.1084, g.27472.CDS.747, 742725.3.peg.833, g.27472.CDS.1350, 742725.3.peg.1533, g.27472.CDS.585, g.27472.CDS.1737, g.27472.CDS.1504, g.27472.CDS.1959, g.27472.CDS.901, 742725.3.peg.876, g.27472.CDS.1347, g.27472.CDS.1667, g.27472.CDS.954